One subsystem of P1_C12 (Mvgnu/glyclact), a genome-scale metabolic model of an organism or community that the file does not name: 3 reactions and 1 gene.
The model file names no subsystems; reactions are grouped by the subsystem or pathway that their identifiers have in BiGG, VMH, KEGG or MetaCyc, so a group may be only a fragment of its pathway.

1. Acyl-CoA dehydrogenase (hexanoyl-CoA), EC 1.3.1.44
   H+ + Trans-Hex-2-enoyl-CoA + NADH <=> Hexanoyl-CoA (n-C6:0CoA) + NAD+  (cytosol)
   Genes: FDLLJNEI_01264

2. Acyl-CoA dehydrogenase (octanoyl-CoA), EC 1.3.99.3
   NAD+ + Octanoyl-CoA (n-C8:0CoA) <=> H+ + NADH + Trans-Oct-2-enoyl-CoA  (cytosol)
   Genes: FDLLJNEI_01264

3. Acyl-CoA dehydrogenase (tetradecanoyl-CoA), EC 1.3.99.3
   NAD+ + Tetradecanoyl-CoA (n-C14:0CoA) <=> H+ + NADH + Trans-Tetradec-2-enoyl-CoA  (cytosol)
   Genes: FDLLJNEI_01264

Subsystem: Fatty Acid Degradation